AGORA2 Helicobacter pylori Hp H 27: O-glycan degradation
Organism: Helicobacter pylori Hp H 27
4 reactions and 1 gene.
Reactions are grouped by the subsystem they have in other AGORA2 strains.

1. GD1b synthase (GD1BS)
   CMP-N-acetyl-beta-neuraminate(2-) + ganglioside GM1 ⇌ CMP + GD1b + H+  (cytoplasm)
   Genes: AYS45_RS07450

2. GD2 synthase (GD2S)
   N-Acetyl-D-galactosaminyl-1,4-beta-N-acetylneuraminyl-2,3-alpha-D- galactosyl-1,4-beta-D-glucosylceramide + CMP-N-acetyl-beta-neuraminate(2-) ⇌ CMP + GD2 + H+  (cytoplasm)
   Genes: AYS45_RS07450

3. GQ1 synthase (GQ1S)
   CMP-N-acetyl-beta-neuraminate(2-) + GT1a ⇌ CMP + GQ1 + H+  (cytoplasm)
   Genes: AYS45_RS07450

4. GT1b synthase (GT1BS)
   CMP-N-acetyl-beta-neuraminate(2-) + N-acetylneuraminosyl-D-galactosyl-N-acetyl-D-galactosaminyl-(N-acetylneuraminosyl)-D-galactosyl-D-glucosylceramide dianion ⇌ CMP + GT1b + H+  (cytoplasm)
   Genes: AYS45_RS07450